# Pantothenate and CoA biosynthesis - Klebsiella pneumoniae JM45
KEGG pathway kpj00770
Organism: Klebsiella pneumoniae JM45 (Prokaryotes > Bacteria > Enterobacteria > Klebsiella)
Derived from the reference map by orthology, which does not show that the pathway is active here.
Class: Metabolism > Metabolism of cofactors and vitamins

Pantothenate biosynthesis, valine/L-aspartate => pantothenate (module M00119, complete in this genome)
(1) L-Valine <=> 3-Methyl-2-oxobutanoic acid. L-Valine + 2-Oxoglutarate <=> 3-Methyl-2-oxobutanoic acid + L-Glutamate (R01214, EC 2.6.1.42). Catalysed by branched-chain amino acid aminotransferase: N559_5017.
(2) 3-Methyl-2-oxobutanoic acid => 2-Dehydropantoate. 5,10-Methylenetetrahydrofolate + 3-Methyl-2-oxobutanoic acid + H2O <=> Tetrahydrofolate + 2-Dehydropantoate (R01226, EC 2.1.2.11). Catalysed by 3-methyl-2-oxobutanoate hydroxymethyltransferase: N559_4278.
(3) 2-Dehydropantoate <=> (R)-Pantoate. (R)-Pantoate + NADP+ <=> 2-Dehydropantoate + NADPH + H+ (R02472, EC 1.1.1.169). Catalysed by 2-dehydropantoate 2-reductase: N559_2867, N559_4030.
(4) New starting compound: L-Aspartate => beta-Alanine. L-Aspartate <=> beta-Alanine + CO2 (R00489, EC 4.1.1.11). Catalysed by aspartate 1-decarboxylase: N559_4280.
(5) (R)-Pantoate + beta-Alanine => Pantothenate. ATP + (R)-Pantoate + beta-Alanine <=> AMP + Diphosphate + Pantothenate (R02473, EC 6.3.2.1). Catalysed by pantoate--beta-alanine ligase: N559_4279.

Coenzyme A biosynthesis, pantothenate => CoA (module M00120, complete in this genome)
(1) Pantothenate => D-4'-Phosphopantothenate. ATP + Pantothenate <=> ADP + D-4'-Phosphopantothenate (R03018, EC 2.7.1.33). Catalysed by type I pantothenate kinase: N559_4941.
(2) D-4'-Phosphopantothenate => (R)-4'-Phosphopantothenoyl-L-cysteine. CTP + D-4'-Phosphopantothenate + L-Cysteine <=> CMP + Diphosphate + (R)-4'-Phosphopantothenoyl-L-cysteine (R04231, EC 6.3.2.5). Catalysed by phosphopantothenoylcysteine decarboxylase / phosphopantothenate---cysteine ligase: N559_0168.
(3) (R)-4'-Phosphopantothenoyl-L-cysteine => Pantetheine 4'-phosphate. (R)-4'-Phosphopantothenoyl-L-cysteine <=> Pantetheine 4'-phosphate + CO2 (R03269, EC 4.1.1.36). Catalysed by phosphopantothenoylcysteine decarboxylase / phosphopantothenate---cysteine ligase: N559_0168.
(4) Pantetheine 4'-phosphate <=> Dephospho-CoA. ATP + Pantetheine 4'-phosphate <=> Diphosphate + Dephospho-CoA (R03035, EC 2.7.7.3). Catalysed by pantetheine-phosphate adenylyltransferase: N559_0173.
(5) Dephospho-CoA => CoA. ATP + Dephospho-CoA <=> ADP + CoA (R00130, EC 2.7.1.24). Catalysed by dephospho-CoA kinase: N559_4323.

Further reactions
* Pantetheine 4'-phosphate <=> Dephospho-CoA. Dephospho-CoA + H2O <=> Pantetheine 4'-phosphate + AMP (R03036, EC 3.6.1.9). Catalysed by nucleoside triphosphate diphosphatase: N559_1105.
* CoA + Apo-[acyl-carrier protein] => Acyl-carrier protein + Adenosine 3',5'-bisphosphate. CoA + Apo-[acyl-carrier protein] <=> Adenosine 3',5'-bisphosphate + Acyl-carrier protein (R01625, EC 2.7.8.7). Catalysed by holo-[acyl-carrier protein] synthase: N559_1365.
* Acyl-carrier protein => Pantetheine 4'-phosphate + Apo-[acyl-carrier protein]. Acyl-carrier protein + H2O <=> Pantetheine 4'-phosphate + Apo-[acyl-carrier protein] (R01623, EC 3.1.4.14). Catalysed by acyl carrier protein phosphodiesterase: N559_4055.
* Pyruvate => (S)-2-Acetolactate. (S)-2-Acetolactate + CO2 <=> 2 Pyruvate (R00226, EC 2.2.1.6). Catalysed by acetolactate synthase I/II/III large subunit: N559_0067, N559_0877, N559_1149, N559_2228, N559_4349, N559_5019; acetolactate synthase I/III small subunit: N559_0068, N559_4348; acetolactate synthase II small subunit: N559_5018.
* (S)-2-Acetolactate => (R)-2,3-Dihydroxy-3-methylbutanoate. (R)-2,3-Dihydroxy-3-methylbutanoate + NADP+ <=> (S)-2-Acetolactate + NADPH + H+ (R04439, EC 1.1.1.86). Catalysed by ketol-acid reductoisomerase: N559_5012.
* (R)-2,3-Dihydroxy-3-methylbutanoate => 3-Methyl-2-oxobutanoic acid. (R)-2,3-Dihydroxy-3-methylbutanoate <=> 3-Methyl-2-oxobutanoic acid + H2O (R04441, EC 4.2.1.9). Catalysed by dihydroxy-acid dehydratase: N559_5016.
* 3-Ureidopropionate => beta-Alanine. 3-Ureidopropionate + H2O <=> beta-Alanine + CO2 + Ammonia (R00905, EC 3.5.1.6). Catalysed by beta-ureidopropionase / N-carbamoyl-L-amino-acid hydrolase: N559_3316.
* Pantetheine => Pantetheine 4'-phosphate. ATP + Pantetheine <=> ADP + Pantetheine 4'-phosphate (R02971, EC 2.7.1.33). Catalysed by type I pantothenate kinase: N559_4941.
* N-((R)-Pantothenoyl)-L-cysteine => (R)-4'-Phosphopantothenoyl-L-cysteine. ATP + N-((R)-Pantothenoyl)-L-cysteine <=> ADP + (R)-4'-Phosphopantothenoyl-L-cysteine (R04391, EC 2.7.1.33). Catalysed by type I pantothenate kinase: N559_4941.

Modules complete in this genome
* Valine/isoleucine biosynthesis, pyruvate => valine / 2-oxobutanoate => isoleucine (M00019)
* Pantothenate biosynthesis, valine/L-aspartate => pantothenate (M00119)
* Coenzyme A biosynthesis, pantothenate => CoA (M00120)
